Lysine Metabolism in Klebsiella pneumoniae strain KP12777
Subsystem of iYL1228 strain model KP12777, a genome-scale metabolic model of Klebsiella pneumoniae strain KP12777. It holds 5 reactions and 5 genes.

1. Cadaverine aminotranferase
   1,5-Diaminopentane + 2-Oxoglutarate → L-Glutamate + H2O + H+ + Piperideine  (cytosol)

2. 5-aminopentanoate:2-oxoglutarate aminotransferase, EC 2.6.1.48
   5-Aminopentanoate + 2-Oxoglutarate ⇌ L-Glutamate + 5-Oxopentanoate  (cytosol)
   Genes: gabT

3. Glutarate-semialdehyde:NAD+ oxidoreductase, EC 1.2.1.20
   H2O + NAD+ + 5-Oxopentanoate ⇌ Glutarate + 2 H+ + NADH  (cytosol)
   Genes: gabD or KPN_04772

4. Glutaryl-CoA synthetase, EC 6.2.1.6
   ATP C10H12N5O13P3 + CoA + Glutarate → ADP C10H12N5O10P2 + Glutaryl-CoA mitochondria + Phosphate  (cytosol)
   Genes: sucD

5. Piperideine dehydrogenase, EC 1.5.1
   2 H2O + NAD+ + Piperideine → 5-Aminopentanoate + H+ + NADH  (cytosol)
   Genes: garR

Genes: gabT, sucD, gabD, KPN_04772, garR